One subsystem of Fusarium_vanettenii_77-13-4_GCF_000151355.1-O--120.1550486941573 (zoey-rw/soil_microbe_GEMs), a genome-scale metabolic model of Fusarium vanettenii: 4 reactions and 3 genes.
The model file names no subsystems; reactions are grouped by the subsystem or pathway that their identifiers have in BiGG, VMH, KEGG or MetaCyc, so a group may be only a fragment of its pathway.

reaction | equation | compartment | EC | gene rule | PMID
L-Ornithine:2-oxo-acid aminotransferase (2.6.1.13) | 2-oxoglutarate + L-ornithinium(1+) => L-glutamic 5-semialdehyde zwitterion + L-glutamate | cytosol | 2.6.1.13 | XP_003044613.1 or XP_003048944.1 or XP_003041879.1 | -
acetyl-CoA:putrescine N-acetyltransferase (2.3.1.57) | acetyl-CoA(4-) + putrescine <=> N-acetylputrescinium(1+) + coenzyme A(4-) + H+ | cytosol | 2.3.1.57 | - | -
N-Acetylputrescine acetylhydrolase (3.5.1.62) | N-acetylputrescinium(1+) + H2O <=> acetate + putrescine | cytosol | 3.5.1.62 | - | -
putrescine:pyruvate aminotransferase (2.6.1.113) | putrescine + pyruvate <=> 4-ammoniobutanal + L-alanine zwitterion | cytosol | 2.6.1.113 | - | -

Genes: XP_003044613.1, XP_003048944.1, XP_003041879.1

Subsystem: Arginine and proline metabolism